One subsystem of Lactobacillus saerimneri DSM 16049 (Tjmoutinho/Lactobacillus), a genome-scale metabolic model of Ligilactobacillus saerimneri DSM 16049: 7 reactions and 6 genes.
The model file names no subsystems; reactions are grouped by the subsystem or pathway that their identifiers have in BiGG, VMH, KEGG or MetaCyc, so a group may be only a fragment of its pathway.

reaction | equation | compartment | EC | gene rule | PMID
ATP:N-ribosylnicotinamide 5'-phosphotransferase | ATP + N-Ribosylnicotinamide <=> ADP + H+ + Nicotinamide ribonucleotide | cytosol | 2.7.1.22 | 1122153_._4_._peg_._165 | -
ATP:nicotinamide-nucleotide adenylyltransferase | ATP + Nicotinamide ribonucleotide <=> NAD + PPi | cytosol | 2.7.7.1, 2.7.7.18 | 1122153_._4_._peg_._133 | -
ATP:NAD+ 2'-phosphotransferase | ATP + NAD <=> NADP + ADP + H+ | cytosol | 2.7.1.23 | 1122153_._4_._peg_._1630 | -
Nicotinate-nucleotide:pyrophosphate phosphoribosyltransferase (carboxylating) | H+ + PRPP + Quinolinate => CO2 + PPi + Nicotinate ribonucleotide | cytosol | 2.4.2.19 | 1122153_._4_._peg_._856 | -
ATP:nicotinamide-nucleotide adenylyltransferase | ATP + Nicotinate ribonucleotide <=> PPi + Deamido-NAD | cytosol | 2.7.7.1, 2.7.7.18 | 1122153_._4_._peg_._133 or 1122153_._4_._peg_._133 | -
deamido-NAD+:ammonia ligase (AMP-forming) | ATP + NH3 + Deamido-NAD => NAD + PPi + AMP + 2 H+ | cytosol | 6.3.1.5, 6.3.5.1 | 1122153_._4_._peg_._1702 | -
Nicotinate D-ribonucleotide:diphosphate phosphoribosyltransferase | PPi + Nicotinate ribonucleotide <=> PRPP + Niacin | cytosol | 2.4.2.11 | 1122153_._4_._peg_._936 | -

Genes: 1122153_._4_._peg_._856, 1122153_._4_._peg_._133, 1122153_._4_._peg_._936, 1122153_._4_._peg_._165, 1122153_._4_._peg_._1630, 1122153_._4_._peg_._1702

Subsystem: Nicotinate and nicotinamide metabolism